Riboflavin metabolism in Bifidobacterium angulatum (metagenomic species pangenome msp_1155)
Subsystem of Gut microbiome atlas model msp_1155, a genome-scale metabolic model of Bifidobacterium angulatum (metagenomic species pangenome msp_1155). It holds 6 reactions.
The model file names no subsystems; reactions are grouped by the subsystem or pathway that their identifiers have in BiGG, VMH, KEGG or MetaCyc, so a group may be only a fragment of its pathway.

reaction | equation | compartment | EC | gene rule | PMID
rxn00300: GTP 7,8-8,9-dihydrolase (pyrophosphate-forming) | 3 H2O + GTP → PPi + Formate + H+ + 2,5-Diamino-6-(5'-phosphoribosylamino)-4-pyrimidineone | cytosol | 3.5.4.25 | - | -
rxn05039: pyrimidine phosphatase | H2O + 5-Amino-6--5-phosphoribitylaminouracil → Phosphate + H+ + 4--1-D-Ribitylamino-5-aminouracil | cytosol | 3.1.3.- | - | -
rxn05040: 3,4-Dihydroxy-2-butanone 4-phosphate synthase | D-Ribulose5-phosphate → Formate + H+ + 3-4-dihydroxy-2-butanone4-phosphate | cytosol | 4.1.99.12 | - | -
rxn00122: ATP:FMN adenylyltransferase | ATP + FMN → PPi + FAD | cytosol | 2.7.7.2 | - | -
rxn00391: Riboflavin-5-phosphate phosphohydrolase (acid optimum) | H2O + FMN → Phosphate + H+ + Riboflavin | cytosol | 3.1.3.2 | - | -
rxn00392: ATP:riboflavin 5'-phosphotransferase | ATP + Riboflavin → ADP + FMN | cytosol | 2.7.1.26 | - | -